Path2Models BMID000000142395: Pentose and glucuronate interconversions
Organism: Lactobacillus salivarius (strain CECT 5713)
7 reactions and 7 genes.
The model assigns no subsystems; reactions are grouped by the KEGG pathway of their KEGG reaction, so a group may be only a fragment of its pathway. Arrows are two-way because the pipeline did not curate directions.

reaction | equation | compartment | EC | gene rule | PMID
MNXR4653_i: D-Ribulose-5-phosphate 3-epimerase | D-xylulose 5-phosphate(2-) <-> D-ribulose 5-phosphate(2-) | intracellular | 5.1.3.1 | HN6_01581 or HN6_01671 | -
MNXR14841_i: D-Ribitol-5-phosphate:NAD+ 2-oxidoreductase | H(+) + NADH(2-) + D-ribulose 5-phosphate(2-) <-> D-ribitol 5-phosphate(2-) + NAD(+) | intracellular | 1.1.1.137 | HN6_01675 | -
MNXR6842_i: D-Ribitol-5-phosphate:NADP+ 2-oxidoreductase | H(+) + D-ribulose 5-phosphate(2-) + NADPH <-> D-ribitol 5-phosphate(2-) + NADP(+) | intracellular | 1.1.1.137 | HN6_01675 | -
MNXR24865_i: UDP-glucose:NAD+ 6-oxidoreductase | H2O + UDP-D-glucose(2-) + 2 NAD(+) <-> 3 H(+) + 2 NADH(2-) + UDP-alpha-D-glucuronate(3-) | intracellular | 1.1.1.22 | HN6_00803 | -
MNXR37123_i: UTP:alpha-D-glucose-1-phosphate uridylyltransferase | H(+) + diphosphate(3-) + UDP-D-glucose(2-) <-> H(+) + UTP (3-) + alpha-D-glucose 1-phosphate(2-) | intracellular | 2.7.7.9 | HN6_01053 | -
MNXR59298_i: ATP:L-xylulose 1-phosphotransferase | ATP + L-Xylulose <-> ADP + L-Xylulose 1-phosphate | intracellular | 2.7.1.5 | HN6_01529 | -
MNXR59283_i: L-xylulose 1-phosphate glycolaldehyde-lyase (glycerone-phosphate-forming) | H(+) + glycolaldehyde + glycerone phosphate <-> L-Xylulose 1-phosphate | intracellular | 4.1.2.19 | HN6_01531 | -